1316254.3 (emmamglass/Bacterial_Pathogens_GENRE_Database): Glycerolipid metabolism
Organism: Veillonella parvula HSIVP1
8 reactions and 11 genes.
The model file names no subsystems; reactions are grouped by the subsystem or pathway that their identifiers have in BiGG, VMH, KEGG or MetaCyc, so a group may be only a fragment of its pathway.
Gene identifiers with a prefix, such as vpr:Vpar_1382, appear to be sequence matches in KEGG and can belong to other species.

1. D-Glyceraldehyde:Nad+ Oxidoreductase (rxn32139_c), EC 1.2.1.3
   D-Glyceraldehyde + H2O + NAD → Glycerate + NADH + 2 H+  (cytosol)
   Genes: vpr:Vpar_1382

2. Glycerol:Nad+ 2-Oxidoreductase (rxn00762_c), EC 1.1.1.6
   Glycerol + NAD ⇌ NADH + H+ + Glycerone  (cytosol)
   Genes: cno:NT01CX_1239

3. Phosphatidylglycerol:Membrane-Derived-Oligosaccharide-D-Glucose Glycerophosphotransferase (rxn06850_c), EC 2.7.8.20
   Phosphatidylglycerol + Diglucosyl-diacylglycerol ⇌ Glycerophosphoglycoglycerolipid + 1,2-Diacyl-sn-glycerol  (cytosol)
   Genes: vdn:NCTC11831_00018 or sri:SELR_26530

4. ATP:1,2-diacylglycerol 3-phosphotransferase (rxn06139_c), EC 2.7.1.107
   ATP + 1,2-Diacyl-sn-glycerol ⇌ ADP + H+ + 1,2-diacyl-sn-glycerol 3-phosphate  (cytosol)
   Genes: apr:Apre_0330 or vdn:NCTC11831_01838

5. Acyl-Coa:1-Acyl-Sn-Glycerol-3-Phosphate 2-O-Acyltransferase (rxn06140_c), EC 2.3.1.51
   1,2-diacyl-sn-glycerol 3-phosphate + CoA + 2 H+ ⇌ 1-Acyl-sn-glycerol 3-phosphate + Acyl-CoA  (cytosol)
   Genes: vpr:Vpar_0830

6. acyl-CoA:sn-glycerol-3-phosphate 1-O-acyltransferase (rxn05901_c), EC 2.3.1.15
   Glycerol-3-phosphate + H+ + Acyl-CoA ⇌ CoA + 1-Acyl-sn-glycerol 3-phosphate  (cytosol)
   Genes: vpr:Vpar_0695 or vpr:Vpar_0833

7. UDPglucose:1,2-diacylglycerol 3-D-glucosyltransferase (rxn06219_c), EC 2.4.1.157, 2.4.1.336
   UDP-glucose + 1,2-Diacyl-sn-glycerol ⇌ Glcbeta1->3acyl2Gro + UDP  (cytosol)
   Genes: bact:AB656_04325 or vpr:Vpar_1358

8. Diglucosyl diacylglycerol synthase (rxn06671_c), EC 2.4.1.-, 2.4.1.315
   UDP-glucose + Glcbeta1->3acyl2Gro ⇌ Diglucosyl-diacylglycerol + UDP  (cytosol)
   Genes: vpr:Vpar_1358

Genes: vdn:NCTC11831_00018, sri:SELR_26530, vpr:Vpar_1382, vpr:Vpar_0830, vpr:Vpar_0695, vpr:Vpar_0833, apr:Apre_0330, vdn:NCTC11831_01838, bact:AB656_04325, vpr:Vpar_1358, cno:NT01CX_1239